One subsystem of Prokaryote_Universal (emmamglass/reconstructor), a genome-scale metabolic model of an organism or community that the file does not name: 8 reactions.
The model file names no subsystems; reactions are grouped by the subsystem or pathway that their identifiers have in BiGG, VMH, KEGG or MetaCyc, so a group may be only a fragment of its pathway.

reaction | equation | compartment | EC | gene rule | PMID
5-epiaristolochene 1-hydroxylase | NADPH + O2 + H+ + (+)-5-epi-aristolochene → H2O + NADP + 1beta-hydroxy-5-epiaristolochene | cytosol | 1.14.13.- | - | -
3-deoxycapsidiol 3-hydroxylase | NADPH + O2 + H+ + 1beta-hydroxy-5-epiaristolochene → H2O + NADP + Capsidiol | cytosol | - | - | -
rxn40651_c | O2 + Red-NADPH-Hemoprotein-Reductases + 1beta-hydroxy-5-epiaristolochene ⇌ H2O + H+ + Capsidiol + Flavin | cytosol | - | - | -
rxn47043_c | O2 + Red-NADPH-Hemoprotein-Reductases + 1-deoxy-capsidiol ⇌ H2O + H+ + Capsidiol + Flavin | cytosol | - | - | -
rxn43552_c | O2 + (+)-5-epi-aristolochene + Red-NADPH-Hemoprotein-Reductases ⇌ H2O + H+ + Flavin + 1-deoxy-capsidiol | cytosol | - | - | -
rxn45318_c | O2 + (+)-5-epi-aristolochene + Red-NADPH-Hemoprotein-Reductases ⇌ H2O + H+ + Flavin + 1beta-hydroxy-5-epiaristolochene | cytosol | - | - | -
1-deoxycapsidiol 1-hydroxylase | NADPH + O2 + H+ + 1-deoxy-capsidiol → H2O + NADP + Capsidiol | cytosol | - | - | -
5-epi-aristolochene 3-hydroxylase | NADPH + O2 + H+ + (+)-5-epi-aristolochene → H2O + NADP + 1-deoxy-capsidiol | cytosol | - | - | -

Subsystem: capsidiol biosynthesis